Reactions with no subsystem in Saccharomyces cerevisiae S288C (part 78 of 128)
Subsystem of modelSCE_Glucoseoxidase (edkerk/pcSecYeastSpecies), a genome-scale metabolic model of Saccharomyces cerevisiae S288C. It holds 21269 reactions and 874 genes.

- 18 H2O + 18 ATP + YLL051C_M9 → 18 H+ + 18 phosphate + 18 ADP + YLL051C_M9_misf in the endoplasmic reticulum. YLL051C M9 ERAD misfold sec Kar2p complex, no gene assigned.
- YLL051C_M9_misf → YLL051C_M9_misf_G1 in the endoplasmic reticulum. YLL051C M9 ERAD2B, no gene assigned.
- 3 H2O + YLL051C_M9_misf_G1 → 3 D-mannose + YLL051C_M9_misf_G2 in the endoplasmic reticulum. YLL051C_M9_ER demanosylation_s_ERAD3A_sec_Mns1p_complex, no gene assigned.
- 3 H2O + YLL051C_M9_misf_G2 → 3 D-mannose + YLL051C_M9_misf_G3 in the endoplasmic reticulum. YLL051C_M9_ERNG_FL_NG_Htm1p_Pdi1P complex ER demanosylation, no gene assigned.
- YLL051C_M9_misf_G3 → YLL051C_M9_misf_G4 in the endoplasmic reticulum. YLL051C M9 GPImisfoldII, no gene assigned.
- YLL051C_M9_misf_G4 → YLL051C_M9_misf_G5 in the endoplasmic reticulum. YLL051C_M9_Survaliancecplx formation of misfoled protein_Yos9p_Hrd3p_Hrd1p_Usa1p_Der1p, no gene assigned.
- YLL051C_M9_misf → YLL051C_M9_misf2 in the endoplasmic reticulum. YLL051C M9 cycle accumulation, no gene assigned.
- 180 H2O + 180 ATP + YLL051C_M9_misf2 → 180 H+ + 180 phosphate + 180 ADP + YLL051C_M9_misfolding_acc in the endoplasmic reticulum. YLL051C M9 cycle accumulation sec acc kar2p complex, no gene assigned.
- YLL052C_peptide → YLL052C_translocate_1 in the cytoplasm. YLL052C_Post_translation_PSTA_sec_RAC_complex, no gene assigned.
- H2O + ATP + YLL052C_translocate_1 → H+ + phosphate + ADP + YLL052C_translocate_2 in the cytoplasm. YLL052C_Post_translation_PSTA_sec_Ssa1_Ydj1_Snl1_complex, no gene assigned.
- YLL052C_translocate_2 → YLL052C_translocate_3 in the cytoplasm. YLL052C_Post_translation_PSTA_sec_SEC61SEC63C_complex, no gene assigned.
- YLL053C_peptide → YLL053C_translocate_1 in the cytoplasm. YLL053C signal peptide recognition, no gene assigned.
- YLL053C_translocate_1 → YLL053C_translocate_2 in the cytoplasm. YLL053C signal peptide recognition, no gene assigned.
- 2 H2O + 2 GTP + YLL053C_translocate_2 → H+ + 2 phosphate + 2 GDP + YLL053C_translocate_3 in the cytoplasm. Biding of YLL053C-SRPC-SRC to the translocator SEC61C SRCPC and SRC dissociation, no gene assigned.
- 2 H2O + 2 GTP + YLL053C_translocate_2 → H+ + 2 phosphate + 2 GDP + YLL053C_translocate_3 in the cytoplasm. Biding of YLL053C-SRPC-SRC to the translocator SEC61C alternative SRCPC and SRC dissociation, no gene assigned.
- YLL057C_peptide → YLL057C_folding in the cytoplasm. YLL057C folding into c, no gene assigned.
- YLL057C_folding → YLL057C_misfolding in the cytoplasm. YLL057C Misfolding, no gene assigned.
- YLL057C_misfolding → YLL057C_subunit in the cytoplasm. YLL057C Misfolding, no gene assigned.
- 535 H2O + 535 ATP + YLL057C_subunit → 535 H+ + 535 phosphate + 28 L-glutamate + 2 L-methionine + 23 L-alanine + 18 L-glutamine + 535 ADP + 28 L-aspartate + 23 L-glycine + 22 L-arginine + 19 L-asparagine + 30 L-serine + L-cysteine + 19 L-histidine + 19 L-isoleucine + 27 L-proline + 21 L-threonine + 5 L-tryptophan + 16 L-tyrosine + 40 L-leucine + 26 L-lysine + 20 L-phenylalanine + 26 L-valine in the cytoplasm. r_YLL057C_subunit_degradation, no gene assigned.
- YLL058W_peptide → YLL058W_folding in the cytoplasm. YLL058W folding into c, no gene assigned.
- YLL058W_folding → YLL058W_misfolding in the cytoplasm. YLL058W Misfolding, no gene assigned.
- YLL058W_misfolding → YLL058W_subunit in the cytoplasm. YLL058W Misfolding, no gene assigned.
- 747 H2O + 747 ATP + YLL058W_subunit → 747 H+ + 747 phosphate + 47 L-glutamate + 7 L-methionine + 35 L-alanine + 11 L-glutamine + 747 ADP + 25 L-aspartate + 41 L-glycine + 25 L-arginine + 33 L-asparagine + 46 L-serine + 11 L-cysteine + 6 L-histidine + 24 L-isoleucine + 28 L-proline + 28 L-threonine + 6 L-tryptophan + 19 L-tyrosine + 58 L-leucine + 46 L-lysine + 36 L-phenylalanine + 44 L-valine in the cytoplasm. r_YLL058W_subunit_degradation, no gene assigned.
- YLL061W_peptide → YLL061W_translocate_1 in the cytoplasm. YLL061W_Post_translation_PSTA_sec_RAC_complex, no gene assigned.
- H2O + ATP + YLL061W_translocate_1 → H+ + phosphate + ADP + YLL061W_translocate_2 in the cytoplasm. YLL061W_Post_translation_PSTA_sec_Ssa1_Ydj1_Snl1_complex, no gene assigned.
- YLL061W_translocate_2 → YLL061W_translocate_3 in the cytoplasm. YLL061W_Post_translation_PSTA_sec_SEC61SEC63C_complex, no gene assigned.
- YLL062C_peptide → YLL062C_folding in the cytoplasm. YLL062C folding into c, no gene assigned.
- YLL062C_folding → YLL062C_misfolding in the cytoplasm. YLL062C Misfolding, no gene assigned.
- YLL062C_misfolding → YLL062C_subunit in the cytoplasm. YLL062C Misfolding, no gene assigned.
- 421 H2O + 421 ATP + YLL062C_subunit → 421 H+ + 421 phosphate + 26 L-glutamate + 8 L-methionine + 15 L-alanine + 7 L-glutamine + 421 ADP + 17 L-aspartate + 23 L-glycine + 12 L-arginine + 21 L-asparagine + 23 L-serine + 4 L-cysteine + 8 L-histidine + 32 L-isoleucine + 17 L-proline + 16 L-threonine + 6 L-tryptophan + 12 L-tyrosine + 27 L-leucine + 21 L-lysine + 15 L-phenylalanine + 15 L-valine in the cytoplasm. r_YLL062C_subunit_degradation, no gene assigned.
- YLR011W_peptide → YLR011W_folding in the cytoplasm. YLR011W folding into c, no gene assigned.
- YLR011W_folding → YLR011W_misfolding in the cytoplasm. YLR011W Misfolding, no gene assigned.
- YLR011W_misfolding → YLR011W_subunit in the cytoplasm. YLR011W Misfolding, no gene assigned.
- 248 H2O + 248 ATP + YLR011W_subunit → 248 H+ + 248 phosphate + 13 L-glutamate + 4 L-methionine + 13 L-alanine + 10 L-glutamine + 248 ADP + 11 L-aspartate + 12 L-glycine + 7 L-arginine + 8 L-asparagine + 10 L-serine + 3 L-cysteine + 5 L-histidine + 19 L-isoleucine + 10 L-proline + 6 L-threonine + 3 L-tryptophan + 7 L-tyrosine + 18 L-leucine + 13 L-lysine + L-phenylalanine + 19 L-valine in the cytoplasm. r_YLR011W_subunit_degradation, no gene assigned.
- YLR017W_peptide → YLR017W_folding in the cytoplasm. YLR017W folding into c, no gene assigned.
- YLR017W_folding → YLR017W_misfolding in the cytoplasm. YLR017W Misfolding, no gene assigned.
- YLR017W_misfolding → YLR017W_subunit in the cytoplasm. YLR017W Misfolding, no gene assigned.
- 438 H2O + 438 ATP + YLR017W_subunit → 438 H+ + 438 phosphate + 23 L-glutamate + 15 L-methionine + 19 L-alanine + 9 L-glutamine + 438 ADP + 11 L-aspartate + 22 L-glycine + 15 L-arginine + 19 L-asparagine + 25 L-serine + 6 L-cysteine + 11 L-histidine + 24 L-isoleucine + 22 L-proline + 21 L-threonine + 3 L-tryptophan + 11 L-tyrosine + 24 L-leucine + 20 L-lysine + 17 L-phenylalanine + 21 L-valine in the cytoplasm. r_YLR017W_subunit_degradation, no gene assigned.
- YLR020C_peptide → YLR020C_translocate_1 in the cytoplasm. YLR020C signal peptide recognition, no gene assigned.
- YLR020C_translocate_1 → YLR020C_translocate_2 in the cytoplasm. YLR020C signal peptide recognition, no gene assigned.
- 2 H2O + 2 GTP + YLR020C_translocate_2 → H+ + 2 phosphate + 2 GDP + YLR020C_translocate_3 in the cytoplasm. Biding of YLR020C-SRPC-SRC to the translocator SEC61C SRCPC and SRC dissociation, no gene assigned.
- 2 H2O + 2 GTP + YLR020C_translocate_2 → H+ + 2 phosphate + 2 GDP + YLR020C_translocate_3 in the cytoplasm. Biding of YLR020C-SRPC-SRC to the translocator SEC61C alternative SRCPC and SRC dissociation, no gene assigned.
- YLR027C_peptide → YLR027C_folding in the cytoplasm. YLR027C folding into c, no gene assigned.
- YLR027C_folding → YLR027C_misfolding in the cytoplasm. YLR027C Misfolding, no gene assigned.
- YLR027C_misfolding → YLR027C_subunit in the cytoplasm. YLR027C Misfolding, no gene assigned.
- 543 H2O + 543 ATP + YLR027C_subunit → 543 H+ + 543 phosphate + 19 L-glutamate + 9 L-methionine + 42 L-alanine + 19 L-glutamine + 543 ADP + 20 L-aspartate + 28 L-glycine + 13 L-arginine + 20 L-asparagine + 29 L-serine + 4 L-cysteine + 13 L-histidine + 24 L-isoleucine + 18 L-proline + 27 L-threonine + 6 L-tryptophan + 14 L-tyrosine + 38 L-leucine + 29 L-lysine + 19 L-phenylalanine + 28 L-valine in the cytoplasm. r_YLR027C_subunit_degradation, no gene assigned.
- YLR028C_peptide → YLR028C_folding in the cytoplasm. YLR028C folding into c, no gene assigned.
- YLR028C_folding → YLR028C_misfolding in the cytoplasm. YLR028C Misfolding, no gene assigned.
- YLR028C_misfolding → YLR028C_subunit in the cytoplasm. YLR028C Misfolding, no gene assigned.
- 768 H2O + 768 ATP + YLR028C_subunit → 768 H+ + 768 phosphate + 35 L-glutamate + 10 L-methionine + 55 L-alanine + 24 L-glutamine + 768 ADP + 38 L-aspartate + 37 L-glycine + 25 L-arginine + 29 L-asparagine + 40 L-serine + 7 L-cysteine + 12 L-histidine + 33 L-isoleucine + 27 L-proline + 25 L-threonine + 5 L-tryptophan + 19 L-tyrosine + 53 L-leucine + 42 L-lysine + 25 L-phenylalanine + 51 L-valine in the cytoplasm. r_YLR028C_subunit_degradation, no gene assigned.
- YLR038C_peptide → YLR038C_translocate_1 in the cytoplasm. YLR038C_Post_translation_PSTA_sec_RAC_complex, no gene assigned.
- H2O + ATP + YLR038C_translocate_1 → H+ + phosphate + ADP + YLR038C_translocate_2 in the cytoplasm. YLR038C_Post_translation_PSTA_sec_Ssa1_Ydj1_Snl1_complex, no gene assigned.
- YLR038C_translocate_2 → YLR038C_translocate_3 in the cytoplasm. YLR038C_Post_translation_PSTA_sec_SEC61SEC63C_complex, no gene assigned.
- YLR043C_peptide → YLR043C_translocate_1 in the cytoplasm. YLR043C_Post_translation_PSTA_sec_RAC_complex, no gene assigned.
- H2O + ATP + YLR043C_translocate_1 → H+ + phosphate + ADP + YLR043C_translocate_2 in the cytoplasm. YLR043C_Post_translation_PSTA_sec_Ssa1_Ydj1_Snl1_complex, no gene assigned.
- YLR043C_translocate_2 → YLR043C_translocate_3 in the cytoplasm. YLR043C_Post_translation_PSTA_sec_SEC61SEC63C_complex, no gene assigned.
- YLR044C_peptide → YLR044C_folding in the cytoplasm. YLR044C folding into c, no gene assigned.
- YLR044C_folding → YLR044C_misfolding in the cytoplasm. YLR044C Misfolding, no gene assigned.
- YLR044C_misfolding → YLR044C_subunit in the cytoplasm. YLR044C Misfolding, no gene assigned.
- 731 H2O + 731 ATP + YLR044C_subunit → 731 H+ + 731 phosphate + 30 L-glutamate + 14 L-methionine + 54 L-alanine + 22 L-glutamine + 731 ADP + 29 L-aspartate + 42 L-glycine + 15 L-arginine + 29 L-asparagine + 30 L-serine + 4 L-cysteine + 12 L-histidine + 37 L-isoleucine + 26 L-proline + 44 L-threonine + 7 L-tryptophan + 17 L-tyrosine + 54 L-leucine + 35 L-lysine + 23 L-phenylalanine + 40 L-valine in the cytoplasm. r_YLR044C_subunit_degradation, no gene assigned.
- YLR047C_peptide → YLR047C_translocate_1 in the cytoplasm. YLR047C_Post_translation_PSTA_sec_RAC_complex, no gene assigned.
- H2O + ATP + YLR047C_translocate_1 → H+ + phosphate + ADP + YLR047C_translocate_2 in the cytoplasm. YLR047C_Post_translation_PSTA_sec_Ssa1_Ydj1_Snl1_complex, no gene assigned.
- YLR047C_translocate_2 → YLR047C_translocate_3 in the cytoplasm. YLR047C_Post_translation_PSTA_sec_SEC61SEC63C_complex, no gene assigned.
- 3 Glucose(3)Mannose(9)GlucoseNAc(2)-PP-dolichol + YLR047C → 3 dolichyl phosphate + YLR047C_G3M9 in the endoplasmic reticulum. YLR047C_ERNG_NG_OSTC_complex ER N-glycosylation, no gene assigned.
- 3 H2O + YLR047C_G3M9 → 3 D-glucose + YLR047C_G2M9 in the endoplasmic reticulum. YLR047C_ERNG_FLI_NG_Cwh41p_complex ER Glycan trimming I, no gene assigned.
- 3 H2O + YLR047C_G2M9 → 3 D-glucose + YLR047C_G1M9 in the endoplasmic reticulum. YLR047C_ERNG_FLII_NG_Rot2p_complex ER Glycan trimming II, no gene assigned.
- 3 H2O + YLR047C_G1M9 → 3 D-glucose + YLR047C_M9 in the endoplasmic reticulum. YLR047C_ERNG_FLIII_NG_Rot2p_complex ER Glycan trimming III, no gene assigned.
- 3 H2O + YLR047C_M9 → 3 D-mannose + YLR047C_M8 in the endoplasmic reticulum. YLR047C_ERNG_FLIV_NG_Mns1p_complex ER demanosylation I, no gene assigned.
- H2O + GTP + YLR047C_M8 → H+ + phosphate + GDP + YLR047C_M8_COP_coated in the endoplasmic reticulum. YLR047C_M8_COPII_TransM_ERGL1B_sec_Sec12p_Sar1p_Sec23p_Sec24p_Bet1p_Bos1p_complex Pre budding complex forming for soluble proteins, no gene assigned.
- 17 H2O + 17 ATP + YLR047C_M9 → 17 H+ + 17 phosphate + 17 ADP + YLR047C_M9_misf in the endoplasmic reticulum. YLR047C M9 ERAD misfold sec Kar2p complex, no gene assigned.
- YLR047C_M9_misf → YLR047C_M9_misf_G1 in the endoplasmic reticulum. YLR047C M9 ERAD2B, no gene assigned.
- 3 H2O + YLR047C_M9_misf_G1 → 3 D-mannose + YLR047C_M9_misf_G2 in the endoplasmic reticulum. YLR047C_M9_ER demanosylation_s_ERAD3A_sec_Mns1p_complex, no gene assigned.
- 3 H2O + YLR047C_M9_misf_G2 → 3 D-mannose + YLR047C_M9_misf_G3 in the endoplasmic reticulum. YLR047C_M9_ERNG_FL_NG_Htm1p_Pdi1P complex ER demanosylation, no gene assigned.
- YLR047C_M9_misf_G3 → YLR047C_M9_misf_G4 in the endoplasmic reticulum. YLR047C M9 GPImisfoldII, no gene assigned.
- YLR047C_M9_misf_G4 → YLR047C_M9_misf_G5 in the endoplasmic reticulum. YLR047C_M9_Survaliancecplx formation of misfoled protein_Yos9p_Hrd3p_Hrd1p_Usa1p_Der1p, no gene assigned.
- YLR047C_M9_misf → YLR047C_M9_misf2 in the endoplasmic reticulum. YLR047C M9 cycle accumulation, no gene assigned.
- 170 H2O + 170 ATP + YLR047C_M9_misf2 → 170 H+ + 170 phosphate + 170 ADP + YLR047C_M9_misfolding_acc in the endoplasmic reticulum. YLR047C M9 cycle accumulation sec acc kar2p complex, no gene assigned.
- YLR056W_peptide → YLR056W_translocate_1 in the cytoplasm. YLR056W_Post_translation_PSTA_sec_RAC_complex, no gene assigned.
- H2O + ATP + YLR056W_translocate_1 → H+ + phosphate + ADP + YLR056W_translocate_2 in the cytoplasm. YLR056W_Post_translation_PSTA_sec_Ssa1_Ydj1_Snl1_complex, no gene assigned.
- YLR056W_translocate_2 → YLR056W_translocate_3 in the cytoplasm. YLR056W_Post_translation_PSTA_sec_SEC61SEC63C_complex, no gene assigned.
- YLR057W_peptide → YLR057W_translocate_1 in the cytoplasm. YLR057W signal peptide recognition, no gene assigned.
- YLR057W_translocate_1 → YLR057W_translocate_2 in the cytoplasm. YLR057W signal peptide recognition, no gene assigned.
- 2 H2O + 2 GTP + YLR057W_translocate_2 → H+ + 2 phosphate + 2 GDP + YLR057W_translocate_3 in the cytoplasm. Biding of YLR057W-SRPC-SRC to the translocator SEC61C SRCPC and SRC dissociation, no gene assigned.
- 2 H2O + 2 GTP + YLR057W_translocate_2 → H+ + 2 phosphate + 2 GDP + YLR057W_translocate_3 in the cytoplasm. Biding of YLR057W-SRPC-SRC to the translocator SEC61C alternative SRCPC and SRC dissociation, no gene assigned.
- YLR058C_peptide → YLR058C_folding in the cytoplasm. YLR058C folding into c, no gene assigned.
- YLR058C_folding → YLR058C_misfolding in the cytoplasm. YLR058C Misfolding, no gene assigned.
- YLR058C_misfolding → YLR058C_subunit in the cytoplasm. YLR058C Misfolding, no gene assigned.
- 609 H2O + 609 ATP + YLR058C_subunit → 609 H+ + 609 phosphate + 29 L-glutamate + 12 L-methionine + 39 L-alanine + 15 L-glutamine + 609 ADP + 26 L-aspartate + 35 L-glycine + 23 L-arginine + 20 L-asparagine + 29 L-serine + 5 L-cysteine + 16 L-histidine + 31 L-isoleucine + 24 L-proline + 26 L-threonine + 3 L-tryptophan + 23 L-tyrosine + 37 L-leucine + 31 L-lysine + 15 L-phenylalanine + 31 L-valine in the cytoplasm. r_YLR058C_subunit_degradation, no gene assigned.
- YLR060W_peptide → YLR060W_folding in the cytoplasm. YLR060W folding into c, no gene assigned.
- YLR060W_folding → YLR060W_misfolding in the cytoplasm. YLR060W Misfolding, no gene assigned.
- YLR060W_misfolding → YLR060W_subunit in the cytoplasm. YLR060W Misfolding, no gene assigned.
- 773 H2O + 773 ATP + YLR060W_subunit → 773 H+ + 773 phosphate + 47 L-glutamate + 14 L-methionine + 37 L-alanine + 18 L-glutamine + 773 ADP + 40 L-aspartate + 28 L-glycine + 25 L-arginine + 32 L-asparagine + 38 L-serine + 9 L-cysteine + 15 L-histidine + 43 L-isoleucine + 30 L-proline + 30 L-threonine + 4 L-tryptophan + 17 L-tyrosine + 55 L-leucine + 46 L-lysine + 29 L-phenylalanine + 39 L-valine in the cytoplasm. r_YLR060W_subunit_degradation, no gene assigned.
- YLR070C_peptide → YLR070C_folding in the cytoplasm. YLR070C folding into c, no gene assigned.
- YLR070C_folding → YLR070C_misfolding in the cytoplasm. YLR070C Misfolding, no gene assigned.
- YLR070C_misfolding → YLR070C_subunit in the cytoplasm. YLR070C Misfolding, no gene assigned.
- 462 H2O + 462 ATP + YLR070C_subunit → 462 H+ + 462 phosphate + 26 L-glutamate + 6 L-methionine + 26 L-alanine + 8 L-glutamine + 462 ADP + 18 L-aspartate + 32 L-glycine + 11 L-arginine + 11 L-asparagine + 21 L-serine + 7 L-cysteine + 9 L-histidine + 31 L-isoleucine + 20 L-proline + 21 L-threonine + 10 L-tyrosine + 25 L-leucine + 26 L-lysine + 17 L-phenylalanine + 32 L-valine in the cytoplasm. r_YLR070C_subunit_degradation, no gene assigned.
- YLR081W_peptide → YLR081W_translocate_1 in the cytoplasm. YLR081W_Post_translation_PSTA_sec_RAC_complex, no gene assigned.
- H2O + ATP + YLR081W_translocate_1 → H+ + phosphate + ADP + YLR081W_translocate_2 in the cytoplasm. YLR081W_Post_translation_PSTA_sec_Ssa1_Ydj1_Snl1_complex, no gene assigned.
- YLR081W_translocate_2 → YLR081W_translocate_3 in the cytoplasm. YLR081W_Post_translation_PSTA_sec_SEC61SEC63C_complex, no gene assigned.
- YLR092W_peptide → YLR092W_translocate_1 in the cytoplasm. YLR092W_Post_translation_PSTA_sec_RAC_complex, no gene assigned.
- H2O + ATP + YLR092W_translocate_1 → H+ + phosphate + ADP + YLR092W_translocate_2 in the cytoplasm. YLR092W_Post_translation_PSTA_sec_Ssa1_Ydj1_Snl1_complex, no gene assigned.
- YLR092W_translocate_2 → YLR092W_translocate_3 in the cytoplasm. YLR092W_Post_translation_PSTA_sec_SEC61SEC63C_complex, no gene assigned.
- YLR099C_peptide → YLR099C_folding in the cytoplasm. YLR099C folding into c, no gene assigned.
- YLR099C_folding → YLR099C_misfolding in the cytoplasm. YLR099C Misfolding, no gene assigned.
- YLR099C_misfolding → YLR099C_subunit in the cytoplasm. YLR099C Misfolding, no gene assigned.
- 512 H2O + 512 ATP + YLR099C_subunit → 512 H+ + 512 phosphate + 18 L-glutamate + 10 L-methionine + 24 L-alanine + 14 L-glutamine + 512 ADP + 19 L-aspartate + 16 L-glycine + 14 L-arginine + 26 L-asparagine + 28 L-serine + 5 L-cysteine + 13 L-histidine + 25 L-isoleucine + 21 L-proline + 27 L-threonine + 7 L-tryptophan + 19 L-tyrosine + 30 L-leucine + 34 L-lysine + 19 L-phenylalanine + 26 L-valine in the cytoplasm. r_YLR099C_subunit_degradation, no gene assigned.
- YLR100W_peptide → YLR100W_translocate_1 in the cytoplasm. YLR100W_Post_translation_PSTA_sec_RAC_complex, no gene assigned.
- H2O + ATP + YLR100W_translocate_1 → H+ + phosphate + ADP + YLR100W_translocate_2 in the cytoplasm. YLR100W_Post_translation_PSTA_sec_Ssa1_Ydj1_Snl1_complex, no gene assigned.
- YLR100W_translocate_2 → YLR100W_translocate_3 in the cytoplasm. YLR100W_Post_translation_PSTA_sec_SEC61SEC63C_complex, no gene assigned.
- YLR109W_peptide → YLR109W_translocate_1 in the cytoplasm. YLR109W_Post_translation_PSTA_sec_RAC_complex, no gene assigned.
- H2O + ATP + YLR109W_translocate_1 → H+ + phosphate + ADP + YLR109W_translocate_2 in the cytoplasm. YLR109W_Post_translation_PSTA_sec_Ssa1_Ydj1_Snl1_complex, no gene assigned.
- YLR109W_translocate_2 → YLR109W_translocate_3 in the cytoplasm. YLR109W_Post_translation_PSTA_sec_SEC61SEC63C_complex, no gene assigned.
- YLR130C_peptide → YLR130C_translocate_1 in the cytoplasm. YLR130C signal peptide recognition, no gene assigned.
- YLR130C_translocate_1 → YLR130C_translocate_2 in the cytoplasm. YLR130C signal peptide recognition, no gene assigned.
- 2 H2O + 2 GTP + YLR130C_translocate_2 → H+ + 2 phosphate + 2 GDP + YLR130C_translocate_3 in the cytoplasm. Biding of YLR130C-SRPC-SRC to the translocator SEC61C SRCPC and SRC dissociation, no gene assigned.
- 2 H2O + 2 GTP + YLR130C_translocate_2 → H+ + 2 phosphate + 2 GDP + YLR130C_translocate_3 in the cytoplasm. Biding of YLR130C-SRPC-SRC to the translocator SEC61C alternative SRCPC and SRC dissociation, no gene assigned.
- YLR133W_peptide → YLR133W_folding in the cytoplasm. YLR133W folding into c, no gene assigned.
- YLR133W_folding → YLR133W_misfolding in the cytoplasm. YLR133W Misfolding, no gene assigned.
- YLR133W_misfolding → YLR133W_subunit in the cytoplasm. YLR133W Misfolding, no gene assigned.
- 756 H2O + 756 ATP + YLR133W_subunit → 756 H+ + 756 phosphate + 40 L-glutamate + 9 L-methionine + 31 L-alanine + 30 L-glutamine + 756 ADP + 38 L-aspartate + 27 L-glycine + 30 L-arginine + 35 L-asparagine + 61 L-serine + 6 L-cysteine + 8 L-histidine + 44 L-isoleucine + 26 L-proline + 24 L-threonine + 12 L-tryptophan + 24 L-tyrosine + 51 L-leucine + 37 L-lysine + 18 L-phenylalanine + 32 L-valine in the cytoplasm. r_YLR133W_subunit_degradation, no gene assigned.
- YLR134W_peptide → YLR134W_folding in the cytoplasm. YLR134W folding into c, no gene assigned.
- YLR134W_folding → YLR134W_misfolding in the cytoplasm. YLR134W Misfolding, no gene assigned.
- YLR134W_misfolding → YLR134W_subunit in the cytoplasm. YLR134W Misfolding, no gene assigned.
- 731 H2O + 731 ATP + YLR134W_subunit → 731 H+ + 731 phosphate + 32 L-glutamate + 15 L-methionine + 52 L-alanine + 20 L-glutamine + 731 ADP + 28 L-aspartate + 40 L-glycine + 19 L-arginine + 29 L-asparagine + 27 L-serine + 4 L-cysteine + 14 L-histidine + 37 L-isoleucine + 27 L-proline + 42 L-threonine + 7 L-tryptophan + 18 L-tyrosine + 55 L-leucine + 33 L-lysine + 21 L-phenylalanine + 44 L-valine in the cytoplasm. r_YLR134W_subunit_degradation, no gene assigned.
- YLR138W_peptide → YLR138W_translocate_1 in the cytoplasm. YLR138W_Post_translation_PSTA_sec_RAC_complex, no gene assigned.
- H2O + ATP + YLR138W_translocate_1 → H+ + phosphate + ADP + YLR138W_translocate_2 in the cytoplasm. YLR138W_Post_translation_PSTA_sec_Ssa1_Ydj1_Snl1_complex, no gene assigned.
- YLR138W_translocate_2 → YLR138W_translocate_3 in the cytoplasm. YLR138W_Post_translation_PSTA_sec_SEC61SEC63C_complex, no gene assigned.
- YLR143W_peptide → YLR143W_folding in the cytoplasm. YLR143W folding into c, no gene assigned.
- YLR143W_folding → YLR143W_misfolding in the cytoplasm. YLR143W Misfolding, no gene assigned.
- YLR143W_misfolding → YLR143W_subunit in the cytoplasm. YLR143W Misfolding, no gene assigned.
- 890 H2O + 890 ATP + YLR143W_subunit → 890 H+ + 890 phosphate + 48 L-glutamate + 16 L-methionine + 25 L-alanine + 34 L-glutamine + 890 ADP + 42 L-aspartate + 39 L-glycine + 26 L-arginine + 48 L-asparagine + 51 L-serine + 15 L-cysteine + 20 L-histidine + 46 L-isoleucine + 24 L-proline + 31 L-threonine + 6 L-tryptophan + 22 L-tyrosine + 74 L-leucine + 45 L-lysine + 30 L-phenylalanine + 44 L-valine in the cytoplasm. r_YLR143W_subunit_degradation, no gene assigned.
- YLR146C_peptide → YLR146C_folding in the cytoplasm. YLR146C folding into c, no gene assigned.
- YLR146C_folding → YLR146C_misfolding in the cytoplasm. YLR146C Misfolding, no gene assigned.
- YLR146C_misfolding → YLR146C_subunit in the cytoplasm. YLR146C Misfolding, no gene assigned.
- 390 H2O + 390 ATP + YLR146C_subunit → 390 H+ + 390 phosphate + 20 L-glutamate + 8 L-methionine + 15 L-alanine + 13 L-glutamine + 390 ADP + 21 L-aspartate + 17 L-glycine + 9 L-arginine + 18 L-asparagine + 20 L-serine + 5 L-cysteine + 7 L-histidine + 23 L-isoleucine + 13 L-proline + 14 L-threonine + 3 L-tryptophan + 11 L-tyrosine + 25 L-leucine + 19 L-lysine + 19 L-phenylalanine + 21 L-valine in the cytoplasm. r_YLR146C_subunit_degradation, no gene assigned.
- YLR153C_peptide → YLR153C_folding in the cytoplasm. YLR153C folding into c, no gene assigned.
- YLR153C_folding → YLR153C_misfolding in the cytoplasm. YLR153C Misfolding, no gene assigned.
- YLR153C_misfolding → YLR153C_subunit in the cytoplasm. YLR153C Misfolding, no gene assigned.
- 887 H2O + 887 ATP + YLR153C_subunit → 887 H+ + 887 phosphate + 40 L-glutamate + 12 L-methionine + 56 L-alanine + 18 L-glutamine + 887 ADP + 40 L-aspartate + 58 L-glycine + 31 L-arginine + 27 L-asparagine + 41 L-serine + 6 L-cysteine + 22 L-histidine + 42 L-isoleucine + 36 L-proline + 42 L-threonine + 13 L-tryptophan + 31 L-tyrosine + 49 L-leucine + 40 L-lysine + 20 L-phenylalanine + 60 L-valine in the cytoplasm. r_YLR153C_subunit_degradation, no gene assigned.
- YLR155C_peptide → YLR155C_translocate_1 in the cytoplasm. YLR155C signal peptide recognition, no gene assigned.
- YLR155C_translocate_1 → YLR155C_translocate_2 in the cytoplasm. YLR155C signal peptide recognition, no gene assigned.
- 2 H2O + 2 GTP + YLR155C_translocate_2 → H+ + 2 phosphate + 2 GDP + YLR155C_translocate_3 in the cytoplasm. Biding of YLR155C-SRPC-SRC to the translocator SEC61C SRCPC and SRC dissociation, no gene assigned.
- 2 H2O + 2 GTP + YLR155C_translocate_2 → H+ + 2 phosphate + 2 GDP + YLR155C_translocate_3 in the cytoplasm. Biding of YLR155C-SRPC-SRC to the translocator SEC61C alternative SRCPC and SRC dissociation, no gene assigned.
- 3 Glucose(3)Mannose(9)GlucoseNAc(2)-PP-dolichol + YLR155C → 3 dolichyl phosphate + YLR155C_G3M9 in the endoplasmic reticulum. YLR155C_ERNG_NG_OSTC_complex ER N-glycosylation, no gene assigned.
- 3 H2O + YLR155C_G3M9 → 3 D-glucose + YLR155C_G2M9 in the endoplasmic reticulum. YLR155C_ERNG_FLI_NG_Cwh41p_complex ER Glycan trimming I, no gene assigned.
- 3 H2O + YLR155C_G2M9 → 3 D-glucose + YLR155C_G1M9 in the endoplasmic reticulum. YLR155C_ERNG_FLII_NG_Rot2p_complex ER Glycan trimming II, no gene assigned.
- 3 H2O + YLR155C_G1M9 → 3 D-glucose + YLR155C_M9 in the endoplasmic reticulum. YLR155C_ERNG_FLIII_NG_Rot2p_complex ER Glycan trimming III, no gene assigned.
- 3 H2O + YLR155C_M9 → 3 D-mannose + YLR155C_M8 in the endoplasmic reticulum. YLR155C_ERNG_FLIV_NG_Mns1p_complex ER demanosylation I, no gene assigned.
- H2O + GTP + YLR155C_M8 → H+ + phosphate + GDP + YLR155C_M8_COP_coated in the endoplasmic reticulum. YLR155C_M8_s_COPII_normal_ERGL1A_sec_Sec12p_Sar1p_Sec23p_Sec24p_Erv29p_Bet1p_Bos1p_complex Pre budding complex forming for soluble proteins, no gene assigned.
- 9 H2O + 9 ATP + YLR155C_M9 → 9 H+ + 9 phosphate + 9 ADP + YLR155C_M9_misf in the endoplasmic reticulum. YLR155C M9 ERAD misfold sec Kar2p complex, no gene assigned.
- YLR155C_M9_misf → YLR155C_M9_misf_G1 in the endoplasmic reticulum. YLR155C M9 ERAD2B, no gene assigned.
- 3 H2O + YLR155C_M9_misf_G1 → 3 D-mannose + YLR155C_M9_misf_G2 in the endoplasmic reticulum. YLR155C_M9_ER demanosylation_s_ERAD3A_sec_Mns1p_complex, no gene assigned.
- 3 H2O + YLR155C_M9_misf_G2 → 3 D-mannose + YLR155C_M9_misf_G3 in the endoplasmic reticulum. YLR155C_M9_ERNG_FL_NG_Htm1p_Pdi1P complex ER demanosylation, no gene assigned.
- YLR155C_M9_misf_G3 → YLR155C_M9_misf_G4 in the endoplasmic reticulum. YLR155C M9 GPImisfoldII, no gene assigned.
- YLR155C_M9_misf_G4 → YLR155C_M9_misf_G5 in the endoplasmic reticulum. YLR155C_M9_Survaliancecplx formation of misfoled protein_Yos9p_Hrd3p_Hrd1p_Usa1p_Der1p, no gene assigned.
- YLR155C_M9_misf → YLR155C_M9_misf2 in the endoplasmic reticulum. YLR155C M9 cycle accumulation, no gene assigned.
- 90 H2O + 90 ATP + YLR155C_M9_misf2 → 90 H+ + 90 phosphate + 90 ADP + YLR155C_M9_misfolding_acc in the endoplasmic reticulum. YLR155C M9 cycle accumulation sec acc kar2p complex, no gene assigned.
- YLR157C_peptide → YLR157C_translocate_1 in the cytoplasm. YLR157C signal peptide recognition, no gene assigned.
- YLR157C_translocate_1 → YLR157C_translocate_2 in the cytoplasm. YLR157C signal peptide recognition, no gene assigned.
- 2 H2O + 2 GTP + YLR157C_translocate_2 → H+ + 2 phosphate + 2 GDP + YLR157C_translocate_3 in the cytoplasm. Biding of YLR157C-SRPC-SRC to the translocator SEC61C SRCPC and SRC dissociation, no gene assigned.
- 2 H2O + 2 GTP + YLR157C_translocate_2 → H+ + 2 phosphate + 2 GDP + YLR157C_translocate_3 in the cytoplasm. Biding of YLR157C-SRPC-SRC to the translocator SEC61C alternative SRCPC and SRC dissociation, no gene assigned.
- 3 Glucose(3)Mannose(9)GlucoseNAc(2)-PP-dolichol + YLR157C → 3 dolichyl phosphate + YLR157C_G3M9 in the endoplasmic reticulum. YLR157C_ERNG_NG_OSTC_complex ER N-glycosylation, no gene assigned.
- 3 H2O + YLR157C_G3M9 → 3 D-glucose + YLR157C_G2M9 in the endoplasmic reticulum. YLR157C_ERNG_FLI_NG_Cwh41p_complex ER Glycan trimming I, no gene assigned.
- 3 H2O + YLR157C_G2M9 → 3 D-glucose + YLR157C_G1M9 in the endoplasmic reticulum. YLR157C_ERNG_FLII_NG_Rot2p_complex ER Glycan trimming II, no gene assigned.
- 3 H2O + YLR157C_G1M9 → 3 D-glucose + YLR157C_M9 in the endoplasmic reticulum. YLR157C_ERNG_FLIII_NG_Rot2p_complex ER Glycan trimming III, no gene assigned.
- 3 H2O + YLR157C_M9 → 3 D-mannose + YLR157C_M8 in the endoplasmic reticulum. YLR157C_ERNG_FLIV_NG_Mns1p_complex ER demanosylation I, no gene assigned.
- H2O + GTP + YLR157C_M8 → H+ + phosphate + GDP + YLR157C_M8_COP_coated in the endoplasmic reticulum. YLR157C_M8_s_COPII_normal_ERGL1A_sec_Sec12p_Sar1p_Sec23p_Sec24p_Erv29p_Bet1p_Bos1p_complex Pre budding complex forming for soluble proteins, no gene assigned.
- 9 H2O + 9 ATP + YLR157C_M9 → 9 H+ + 9 phosphate + 9 ADP + YLR157C_M9_misf in the endoplasmic reticulum. YLR157C M9 ERAD misfold sec Kar2p complex, no gene assigned.
- YLR157C_M9_misf → YLR157C_M9_misf_G1 in the endoplasmic reticulum. YLR157C M9 ERAD2B, no gene assigned.
- 3 H2O + YLR157C_M9_misf_G1 → 3 D-mannose + YLR157C_M9_misf_G2 in the endoplasmic reticulum. YLR157C_M9_ER demanosylation_s_ERAD3A_sec_Mns1p_complex, no gene assigned.
- 3 H2O + YLR157C_M9_misf_G2 → 3 D-mannose + YLR157C_M9_misf_G3 in the endoplasmic reticulum. YLR157C_M9_ERNG_FL_NG_Htm1p_Pdi1P complex ER demanosylation, no gene assigned.
- YLR157C_M9_misf_G3 → YLR157C_M9_misf_G4 in the endoplasmic reticulum. YLR157C M9 GPImisfoldII, no gene assigned.
- YLR157C_M9_misf_G4 → YLR157C_M9_misf_G5 in the endoplasmic reticulum. YLR157C_M9_Survaliancecplx formation of misfoled protein_Yos9p_Hrd3p_Hrd1p_Usa1p_Der1p, no gene assigned.
- YLR157C_M9_misf → YLR157C_M9_misf2 in the endoplasmic reticulum. YLR157C M9 cycle accumulation, no gene assigned.
- 90 H2O + 90 ATP + YLR157C_M9_misf2 → 90 H+ + 90 phosphate + 90 ADP + YLR157C_M9_misfolding_acc in the endoplasmic reticulum. YLR157C M9 cycle accumulation sec acc kar2p complex, no gene assigned.
- YLR158C_peptide → YLR158C_translocate_1 in the cytoplasm. YLR158C signal peptide recognition, no gene assigned.
- YLR158C_translocate_1 → YLR158C_translocate_2 in the cytoplasm. YLR158C signal peptide recognition, no gene assigned.
- 2 H2O + 2 GTP + YLR158C_translocate_2 → H+ + 2 phosphate + 2 GDP + YLR158C_translocate_3 in the cytoplasm. Biding of YLR158C-SRPC-SRC to the translocator SEC61C SRCPC and SRC dissociation, no gene assigned.
- 2 H2O + 2 GTP + YLR158C_translocate_2 → H+ + 2 phosphate + 2 GDP + YLR158C_translocate_3 in the cytoplasm. Biding of YLR158C-SRPC-SRC to the translocator SEC61C alternative SRCPC and SRC dissociation, no gene assigned.
- 3 Glucose(3)Mannose(9)GlucoseNAc(2)-PP-dolichol + YLR158C → 3 dolichyl phosphate + YLR158C_G3M9 in the endoplasmic reticulum. YLR158C_ERNG_NG_OSTC_complex ER N-glycosylation, no gene assigned.
- 3 H2O + YLR158C_G3M9 → 3 D-glucose + YLR158C_G2M9 in the endoplasmic reticulum. YLR158C_ERNG_FLI_NG_Cwh41p_complex ER Glycan trimming I, no gene assigned.
- 3 H2O + YLR158C_G2M9 → 3 D-glucose + YLR158C_G1M9 in the endoplasmic reticulum. YLR158C_ERNG_FLII_NG_Rot2p_complex ER Glycan trimming II, no gene assigned.
- 3 H2O + YLR158C_G1M9 → 3 D-glucose + YLR158C_M9 in the endoplasmic reticulum. YLR158C_ERNG_FLIII_NG_Rot2p_complex ER Glycan trimming III, no gene assigned.
- 3 H2O + YLR158C_M9 → 3 D-mannose + YLR158C_M8 in the endoplasmic reticulum. YLR158C_ERNG_FLIV_NG_Mns1p_complex ER demanosylation I, no gene assigned.
- H2O + GTP + YLR158C_M8 → H+ + phosphate + GDP + YLR158C_M8_COP_coated in the endoplasmic reticulum. YLR158C_M8_s_COPII_normal_ERGL1A_sec_Sec12p_Sar1p_Sec23p_Sec24p_Erv29p_Bet1p_Bos1p_complex Pre budding complex forming for soluble proteins, no gene assigned.
- 9 H2O + 9 ATP + YLR158C_M9 → 9 H+ + 9 phosphate + 9 ADP + YLR158C_M9_misf in the endoplasmic reticulum. YLR158C M9 ERAD misfold sec Kar2p complex, no gene assigned.
- YLR158C_M9_misf → YLR158C_M9_misf_G1 in the endoplasmic reticulum. YLR158C M9 ERAD2B, no gene assigned.
- 3 H2O + YLR158C_M9_misf_G1 → 3 D-mannose + YLR158C_M9_misf_G2 in the endoplasmic reticulum. YLR158C_M9_ER demanosylation_s_ERAD3A_sec_Mns1p_complex, no gene assigned.
- 3 H2O + YLR158C_M9_misf_G2 → 3 D-mannose + YLR158C_M9_misf_G3 in the endoplasmic reticulum. YLR158C_M9_ERNG_FL_NG_Htm1p_Pdi1P complex ER demanosylation, no gene assigned.
- YLR158C_M9_misf_G3 → YLR158C_M9_misf_G4 in the endoplasmic reticulum. YLR158C M9 GPImisfoldII, no gene assigned.
- YLR158C_M9_misf_G4 → YLR158C_M9_misf_G5 in the endoplasmic reticulum. YLR158C_M9_Survaliancecplx formation of misfoled protein_Yos9p_Hrd3p_Hrd1p_Usa1p_Der1p, no gene assigned.
- YLR158C_M9_misf → YLR158C_M9_misf2 in the endoplasmic reticulum. YLR158C M9 cycle accumulation, no gene assigned.
- 90 H2O + 90 ATP + YLR158C_M9_misf2 → 90 H+ + 90 phosphate + 90 ADP + YLR158C_M9_misfolding_acc in the endoplasmic reticulum. YLR158C M9 cycle accumulation sec acc kar2p complex, no gene assigned.
- YLR160C_peptide → YLR160C_translocate_1 in the cytoplasm. YLR160C signal peptide recognition, no gene assigned.
- YLR160C_translocate_1 → YLR160C_translocate_2 in the cytoplasm. YLR160C signal peptide recognition, no gene assigned.
- 2 H2O + 2 GTP + YLR160C_translocate_2 → H+ + 2 phosphate + 2 GDP + YLR160C_translocate_3 in the cytoplasm. Biding of YLR160C-SRPC-SRC to the translocator SEC61C SRCPC and SRC dissociation, no gene assigned.
- 2 H2O + 2 GTP + YLR160C_translocate_2 → H+ + 2 phosphate + 2 GDP + YLR160C_translocate_3 in the cytoplasm. Biding of YLR160C-SRPC-SRC to the translocator SEC61C alternative SRCPC and SRC dissociation, no gene assigned.
- 3 Glucose(3)Mannose(9)GlucoseNAc(2)-PP-dolichol + YLR160C → 3 dolichyl phosphate + YLR160C_G3M9 in the endoplasmic reticulum. YLR160C_ERNG_NG_OSTC_complex ER N-glycosylation, no gene assigned.
- 3 H2O + YLR160C_G3M9 → 3 D-glucose + YLR160C_G2M9 in the endoplasmic reticulum. YLR160C_ERNG_FLI_NG_Cwh41p_complex ER Glycan trimming I, no gene assigned.
- 3 H2O + YLR160C_G2M9 → 3 D-glucose + YLR160C_G1M9 in the endoplasmic reticulum. YLR160C_ERNG_FLII_NG_Rot2p_complex ER Glycan trimming II, no gene assigned.
- 3 H2O + YLR160C_G1M9 → 3 D-glucose + YLR160C_M9 in the endoplasmic reticulum. YLR160C_ERNG_FLIII_NG_Rot2p_complex ER Glycan trimming III, no gene assigned.
- 3 H2O + YLR160C_M9 → 3 D-mannose + YLR160C_M8 in the endoplasmic reticulum. YLR160C_ERNG_FLIV_NG_Mns1p_complex ER demanosylation I, no gene assigned.
- H2O + GTP + YLR160C_M8 → H+ + phosphate + GDP + YLR160C_M8_COP_coated in the endoplasmic reticulum. YLR160C_M8_s_COPII_normal_ERGL1A_sec_Sec12p_Sar1p_Sec23p_Sec24p_Erv29p_Bet1p_Bos1p_complex Pre budding complex forming for soluble proteins, no gene assigned.
- 9 H2O + 9 ATP + YLR160C_M9 → 9 H+ + 9 phosphate + 9 ADP + YLR160C_M9_misf in the endoplasmic reticulum. YLR160C M9 ERAD misfold sec Kar2p complex, no gene assigned.
- YLR160C_M9_misf → YLR160C_M9_misf_G1 in the endoplasmic reticulum. YLR160C M9 ERAD2B, no gene assigned.
- 3 H2O + YLR160C_M9_misf_G1 → 3 D-mannose + YLR160C_M9_misf_G2 in the endoplasmic reticulum. YLR160C_M9_ER demanosylation_s_ERAD3A_sec_Mns1p_complex, no gene assigned.
- 3 H2O + YLR160C_M9_misf_G2 → 3 D-mannose + YLR160C_M9_misf_G3 in the endoplasmic reticulum. YLR160C_M9_ERNG_FL_NG_Htm1p_Pdi1P complex ER demanosylation, no gene assigned.
- YLR160C_M9_misf_G3 → YLR160C_M9_misf_G4 in the endoplasmic reticulum. YLR160C M9 GPImisfoldII, no gene assigned.
- YLR160C_M9_misf_G4 → YLR160C_M9_misf_G5 in the endoplasmic reticulum. YLR160C_M9_Survaliancecplx formation of misfoled protein_Yos9p_Hrd3p_Hrd1p_Usa1p_Der1p, no gene assigned.
- YLR160C_M9_misf → YLR160C_M9_misf2 in the endoplasmic reticulum. YLR160C M9 cycle accumulation, no gene assigned.
- 90 H2O + 90 ATP + YLR160C_M9_misf2 → 90 H+ + 90 phosphate + 90 ADP + YLR160C_M9_misfolding_acc in the endoplasmic reticulum. YLR160C M9 cycle accumulation sec acc kar2p complex, no gene assigned.
- YLR172C_peptide → YLR172C_folding in the cytoplasm. YLR172C folding into c, no gene assigned.
- YLR172C_folding → YLR172C_misfolding in the cytoplasm. YLR172C Misfolding, no gene assigned.
- YLR172C_misfolding → YLR172C_subunit in the cytoplasm. YLR172C Misfolding, no gene assigned.
- 390 H2O + 390 ATP + YLR172C_subunit → 390 H+ + 390 phosphate + 29 L-glutamate + 7 L-methionine + 22 L-alanine + 10 L-glutamine + 390 ADP + 19 L-aspartate + 18 L-glycine + 13 L-arginine + 10 L-asparagine + 22 L-serine + 5 L-cysteine + 6 L-histidine + 20 L-isoleucine + 11 L-proline + 14 L-threonine + 4 L-tryptophan + 14 L-tyrosine + 32 L-leucine + 18 L-lysine + 9 L-phenylalanine + 18 L-valine in the cytoplasm. r_YLR172C_subunit_degradation, no gene assigned.
- YLR174W_peptide → YLR174W_folding in the cytoplasm. YLR174W folding into c, no gene assigned.
- YLR174W_folding → YLR174W_misfolding in the cytoplasm. YLR174W Misfolding, no gene assigned.
- YLR174W_misfolding → YLR174W_subunit in the cytoplasm. YLR174W Misfolding, no gene assigned.
- 535 H2O + 535 ATP + YLR174W_subunit → 535 H+ + 535 phosphate + 31 L-glutamate + 13 L-methionine + 28 L-alanine + 13 L-glutamine + 535 ADP + 29 L-aspartate + 28 L-glycine + 19 L-arginine + 10 L-asparagine + 22 L-serine + L-cysteine + 9 L-histidine + 33 L-isoleucine + 14 L-proline + 31 L-threonine + 5 L-tryptophan + 17 L-tyrosine + 30 L-leucine + 34 L-lysine + 16 L-phenylalanine + 30 L-valine in the cytoplasm. r_YLR174W_subunit_degradation, no gene assigned.
- YLR180W_peptide → YLR180W_folding in the cytoplasm. YLR180W folding into c, no gene assigned.
- YLR180W_folding → YLR180W_misfolding in the cytoplasm. YLR180W Misfolding, no gene assigned.
- YLR180W_misfolding → YLR180W_subunit in the cytoplasm. YLR180W Misfolding, no gene assigned.
- 496 H2O + 496 ATP + YLR180W_subunit → 496 H+ + 496 phosphate + 23 L-glutamate + 8 L-methionine + 37 L-alanine + 16 L-glutamine + 496 ADP + 34 L-aspartate + 32 L-glycine + 15 L-arginine + 5 L-asparagine + 21 L-serine + 5 L-cysteine + 8 L-histidine + 28 L-isoleucine + 16 L-proline + 25 L-threonine + 4 L-tryptophan + 14 L-tyrosine + 27 L-leucine + 27 L-lysine + 12 L-phenylalanine + 26 L-valine in the cytoplasm. r_YLR180W_subunit_degradation, no gene assigned.